Reactions with no subsystem in Homo sapiens
Subsystem of human erythrocyte (charlesrocabert/MetEvolSim), a genome-scale metabolic model of Homo sapiens. It holds 2 reactions.

- Oxidized glutathione + H+ + NADPH → NADP+ + 2 Reduced glutathione in the cytoplasm. glutathione oxidoreductase (EC 1.8.1.7), no gene assigned.
- H2O + Hypoxanthine + O2 ⇌ Hydrogen peroxide + Xanthine in the cytoplasm. Hypoxanthine:oxygen oxidoreductase (EC 1.17.1.4, 1.17.3.2), no gene assigned.